# Amino sugar and nucleotide sugar metabolism - Pseudomonas syringae pv. syringae B728a
KEGG pathway psb00520
Organism: Pseudomonas syringae pv. syringae B728a (Prokaryotes > Bacteria > other Gammaproteobacteria > Pseudomonas)
Projected from a reference pathway through KEGG orthologs, so not all of it need apply to this organism.
Class: Metabolism > Glycan biosynthesis and metabolism

## UDP-MurNAc biosynthesis, Fru-6P => UDP-MurNAc (module M00995, complete in this genome)
1. D-Fructose 6-phosphate => D-Glucosamine 6-phosphate. L-Glutamine + D-Fructose 6-phosphate <=> L-Glutamate + D-Glucosamine 6-phosphate (R00768, EC 2.6.1.16). Catalysed by glutamine---fructose-6-phosphate transaminase (isomerizing): Psyr_5117.
2. D-Glucosamine 6-phosphate <=> alpha-D-Glucosamine 1-phosphate. alpha-D-Glucosamine 1-phosphate <=> D-Glucosamine 6-phosphate (R02060, EC 5.4.2.10). Catalysed by phosphoglucosamine mutase: Psyr_4185.
3. alpha-D-Glucosamine 1-phosphate => N-Acetyl-alpha-D-glucosamine 1-phosphate. Acetyl-CoA + alpha-D-Glucosamine 1-phosphate <=> CoA + N-Acetyl-alpha-D-glucosamine 1-phosphate (R05332, EC 2.3.1.157). Catalysed by bifunctional UDP-N-acetylglucosamine pyrophosphorylase / glucosamine-1-phosphate N-acetyltransferase: Psyr_5119.
4. N-Acetyl-alpha-D-glucosamine 1-phosphate => UDP-N-acetyl-alpha-D-glucosamine. UTP + N-Acetyl-alpha-D-glucosamine 1-phosphate <=> Diphosphate + UDP-N-acetyl-alpha-D-glucosamine (R00416, EC 2.7.7.23). Catalysed by bifunctional UDP-N-acetylglucosamine pyrophosphorylase / glucosamine-1-phosphate N-acetyltransferase: Psyr_5119.
5. UDP-N-acetyl-alpha-D-glucosamine => UDP-N-acetyl-3-(1-carboxyvinyl)-D-glucosamine. Phosphoenolpyruvate + UDP-N-acetyl-alpha-D-glucosamine <=> UDP-N-acetyl-3-(1-carboxyvinyl)-D-glucosamine + Orthophosphate (R00660, EC 2.5.1.7). Catalysed by UDP-N-acetylglucosamine 1-carboxyvinyltransferase: Psyr_4135.
6. UDP-N-acetyl-3-(1-carboxyvinyl)-D-glucosamine => UDP-N-acetylmuramate. UDP-N-acetylmuramate + NAD+ <=> UDP-N-acetyl-3-(1-carboxyvinyl)-D-glucosamine + NADH + H+ (R03191, EC 1.3.1.98). Catalysed by UDP-N-acetylmuramate dehydrogenase: Psyr_1637. Alternatively: UDP-N-acetylmuramate + NADP+ <=> UDP-N-acetyl-3-(1-carboxyvinyl)-D-glucosamine + NADPH + H+ (R03192, EC 1.3.1.98). Catalysed by UDP-N-acetylmuramate dehydrogenase: Psyr_1637.

## UDP-MurNAc biosynthesis, anhMurNAc => UDP-MurNAc (module M00996, complete in this genome)
1. 1,6-Anhydro-N-acetyl-beta-muramate => N-Acetylmuramic acid 6-phosphate. ATP + 1,6-Anhydro-N-acetyl-beta-muramate + H2O <=> ADP + N-Acetylmuramic acid 6-phosphate (R12755, EC 2.7.1.170). Catalysed by anhydro-N-acetylmuramic acid kinase: Psyr_4567.
2. N-Acetylmuramic acid 6-phosphate => N-Acetylmuramate. N-Acetylmuramic acid 6-phosphate + H2O <=> N-Acetylmuramate + Orthophosphate (R11785, EC 3.1.3.105). Catalysed by N-acetyl-D-muramate 6-phosphate phosphatase: Psyr_3651.
3. N-Acetylmuramate => N-Acetylmuramic acid alpha-1-phosphate. N-Acetylmuramate + ATP <=> N-Acetylmuramic acid alpha-1-phosphate + ADP (R11024, EC 2.7.1.221). Catalysed by N-acetylmuramate 1-kinase: Psyr_4623.
4. N-Acetylmuramic acid alpha-1-phosphate => UDP-N-acetylmuramate. N-Acetylmuramic acid alpha-1-phosphate + UTP <=> UDP-N-acetylmuramate + Diphosphate (R11025, EC 2.7.7.99). Catalysed by N-acetyl-alpha-D-muramate 1-phosphate uridylyltransferase: Psyr_4622.

## UDP-Glc biosynthesis, Glc => UDP-Glc (module M00549, complete in this genome)
1. alpha-D-Glucose => alpha-D-Glucose 6-phosphate. ATP + alpha-D-Glucose <=> ADP + alpha-D-Glucose 6-phosphate (R01786, EC 2.7.1.2). Catalysed by glucokinase: Psyr_1110.
2. alpha-D-Glucose 6-phosphate <=> D-Glucose 1-phosphate. D-Glucose 1-phosphate <=> alpha-D-Glucose 6-phosphate (R00959, EC 5.4.2.2). Catalysed by phosphoglucomutase: Psyr_2908; phosphomannomutase / phosphoglucomutase: Psyr_0219.
3. D-Glucose 1-phosphate <=> UDP-glucose. UTP + D-Glucose 1-phosphate <=> Diphosphate + UDP-glucose (R00289, EC 2.7.7.9). Catalysed by UTP--glucose-1-phosphate uridylyltransferase: Psyr_2980.

## GDP-Man biosynthesis, Fru-6P => GDP-Man (module M01000, complete in this genome)
1. D-Fructose 6-phosphate <=> D-Mannose 6-phosphate. D-Mannose 6-phosphate <=> D-Fructose 6-phosphate (R00772, EC 5.3.1.8). Catalysed by mannose-1-phosphate guanylyltransferase / mannose-6-phosphate isomerase: Psyr_1052, Psyr_3302.
2. D-Mannose 6-phosphate <=> D-Mannose 1-phosphate (R01818, EC 5.4.2.8). Catalysed by phosphomannomutase / phosphoglucomutase: Psyr_0219.
3. D-Mannose 1-phosphate <=> GDP-mannose. GTP + D-Mannose 1-phosphate <=> Diphosphate + GDP-mannose (R00885, EC 2.7.7.13). Catalysed by mannose-1-phosphate guanylyltransferase: Psyr_0937; mannose-1-phosphate guanylyltransferase / mannose-6-phosphate isomerase: Psyr_1052, Psyr_3302.

## UDP-GlcA/GalA biosynthesis, UDP-Glc => UDP-GlcA => UDP-GalA (module M00999, complete in this genome)
1. UDP-glucose => UDP-glucuronate. UDP-glucose + H2O + 2 NAD+ <=> UDP-glucuronate + 2 NADH + 2 H+ (R00286, EC 1.1.1.22). Catalysed by UDPglucose 6-dehydrogenase: Psyr_2696, Psyr_5105.
2. UDP-glucuronate <=> UDP-D-galacturonate (R01385, EC 5.1.3.6). Catalysed by UDP-glucuronate 4-epimerase: Psyr_5106.

## UDP-Galf biosynthesis, UDP-Glc => UDP-Galf (module M01004, complete in this genome)
1. UDP-glucose <=> UDP-alpha-D-galactose (R00291, EC 5.1.3.2). Catalysed by UDP-glucose 4-epimerase: Psyr_2704, Psyr_4475.
2. UDP-alpha-D-galactose <=> UDP-alpha-D-galactofuranose (R00505, EC 5.4.99.9). Catalysed by UDP-galactopyranose mutase: Psyr_2702.

## Further reactions
* UDP-N-acetyl-alpha-D-glucosamine <=> UDP-N-acetyl-D-mannosamine (R00420, EC 5.1.3.14). Catalysed by UDP-N-acetylglucosamine 2-epimerase (non-hydrolysing): Psyr_1032.
* Chitin => N-Acetyl-D-glucosamine. Chitin + H2O <=> N-Acetyl-D-glucosamine + Chitin (R01206, EC 3.2.1.14). Catalysed by chitinase: Psyr_4777.
* N-Acetyl-D-glucosamine => N-Acetyl-alpha-D-glucosamine 1-phosphate. N-Acetyl-D-glucosamine + ATP <=> N-Acetyl-alpha-D-glucosamine 1-phosphate + ADP (R08968, EC 2.7.1.162, 2.7.1.-). Catalysed by N-acetylmuramate 1-kinase: Psyr_4623.
* Chitin => Chitobiose. Chitin + H2O <=> Chitobiose + Chitin (R02334, EC 3.2.1.14). Catalysed by chitinase: Psyr_4777.
* Chitobiose => N-Acetyl-D-glucosamine. Chitobiose + H2O <=> 2 N-Acetyl-D-glucosamine (R00022, EC 3.2.1.52). Catalysed by beta-N-acetylhexosaminidase: Psyr_3281.
* alpha-D-Glucose 6-phosphate <=> beta-D-Fructose 6-phosphate (R02740, EC 5.3.1.9). Catalysed by glucose-6-phosphate isomerase: Psyr_0826.
* alpha-D-Glucose 6-phosphate <=> D-Fructose 6-phosphate (R13199, EC 5.3.1.9). Catalysed by glucose-6-phosphate isomerase: Psyr_0826.
* D-Glucose 1-phosphate => dTDP-glucose. dTTP + D-Glucose 1-phosphate <=> Diphosphate + dTDP-glucose (R02328, EC 2.7.7.24). Catalysed by glucose-1-phosphate thymidylyltransferase: Psyr_0924.
* UDP-L-arabinose <=> UDP-L-arabinofuranose (R09009, EC 5.4.99.9). Catalysed by UDP-galactopyranose mutase: Psyr_2702.
* GDP-mannose => GDP-D-mannuronate. GDP-mannose + H2O + 2 NAD+ <=> GDP-D-mannuronate + 2 NADH + 2 H+ (R00880, EC 1.1.1.132). Catalysed by GDP-mannose 6-dehydrogenase: Psyr_1063.
* D-Fructose => D-Fructose 6-phosphate. ATP + D-Fructose <=> ADP + D-Fructose 6-phosphate (R00760, EC 2.7.1.4). Catalysed by fructokinase: Psyr_2434.

## Modules complete in this genome
* UDP-Glc biosynthesis, Glc => UDP-Glc (M00549)
* UDP-GlcNAc biosynthesis, prokaryotes, Fru-6P => UDP-GlcNAc (M00909)
* UDP-MurNAc biosynthesis, Fru-6P => UDP-MurNAc (M00995)
* UDP-GlcA/GalA biosynthesis, UDP-Glc => UDP-GlcA => UDP-GalA (M00999)
* UDP-MurNAc biosynthesis, anhMurNAc => UDP-MurNAc (M00996)
* UDP-Galf biosynthesis, UDP-Glc => UDP-Galf (M01004)
* GDP-Man biosynthesis, Fru-6P => GDP-Man (M01000)
